One subsystem of Core_model_1_0_0_alpha (Subasree514/Flux_Simulations), a genome-scale metabolic model of an organism or community that the file does not name: 6 reactions.

1. NO2 formation,Apoplastic
   NADPH + H+ + Nitrate -> Nitrite + H2O + Nicotinamide Adenine Dinucleotide Phosphate  (extracellular)

2. NO formation from NO2,Apoplastic
   NADPH + 3 H+ + 2 Nitrite -> 2 Nitric oxide + 2 H2O + Nicotinamide Adenine Dinucleotide Phosphate  (extracellular)

3. NO2 formation,Nucleus, EC 1.7.1.1
   Nitrate + NADH + H+ -> Nicotinamide Adenine Dinucleotide + H2O + Nitrite  (nucleus)

4. NO2 formation,Vacuolar, EC 1.7.1.1
   NADH + Nitrate + H+ -> Nitrite + Nicotinamide Adenine Dinucleotide + H2O  (vacuole)

5. NO synthesis from Arginine,Chloroplastic, EC 1.14.13.39
   H+ + 3 NADPH + 4 OXYGEN-MOLECULE + 2 L-Arginine -> 3 NADP + 2 Nitric oxide + 4 H2O + 2 L-CITRULLINE  (plastid)

6. Anaerobic nitrite reductase,Cytoplasmic, EC 1.7.2.-
   ferrohemoglobin + 2 H+ + Nitrite -> ferrihemoglobin + Nitric Oxide + H2O  (cytoplasm)

Subsystem: N2 metabolism